Cardiolipin Biosynthesis CL(a-13:0/i-13:0/a-17:0/i-16:0)[rac] (PW448238)

Organism: Mus musculus
Category: Metabolic
Propagated by homology from PW386939

Summary
Cardiolipin (CL) is an important component of the inner mitochondrial membrane where it constitutes about 20% of the total lipid composition. It is essential for the optimal function of numerous enzymes that are involved in mitochondrial energy metabolism (Wikipedia). Cardiolipin biosynthesis occurs mainly in the mitochondria, but there also exists an alternative synthesis route for CDP-diacylglycerol that takes place in the endoplasmic reticulum. This second route may supplement this pathway. All membrane-localized enzymes are coloured dark green in the image. First, dihydroxyacetone phosphate (or glycerone phosphate) from glycolysis is used by the cytosolic enzyme glycerol-3-phosphate dehydrogenase [NAD(+)] to synthesize sn-glycerol 3-phosphate. Second, the mitochondrial outer membrane enzyme glycerol-3-phosphate acyltransferase esterifies an acyl-group to the sn-1 position of sn-glycerol 3-phosphate to form 1-acyl-sn-glycerol 3-phosphate (lysophosphatidic acid or LPA). Third, the enzyme 1-acyl-sn-glycerol-3-phosphate acyltransferase converts LPA into phosphatidic acid (PA or 1,2-diacyl-sn-glycerol 3-phosphate) by esterifying an acyl-group to the sn-2 position of the glycerol backbone. PA is then transferred to the inner mitochondrial membrane to continue cardiolipin synthesis. Fourth, magnesium-dependent phosphatidate cytidylyltransferase catalyzes the conversion of PA into CDP-diacylglycerol. Fifth, CDP-diacylglycerol--glycerol-3-phosphate 3-phosphatidyltransferase synthesizes phosphatidylglycerophosphate (PGP). Sixth, phosphatidylglycerophosphatase and protein-tyrosine phosphatase dephosphorylates PGP to form phosphatidylglycerol (PG). Last, cardiolipin synthase catalyzes the synthesis of cardiolipin by transferring a phosphatidyl group from a second CDP-diacylglycerol to PG. It requires a divalent metal cation cofactor.

Reactions among these elements
1. Dihydroxyacetone phosphate + NADH => Glycerol 3-phosphate + NAD; catalysed by Glycerol-3-phosphate dehydrogenase [NAD(+)], cytoplasmic (Gpd1)
2. Anteisotridecanoyl-CoA + Glycerol 3-phosphate => Coenzyme A + LysoPA(a-13:0/0:0); catalysed by Glycerol-3-phosphate acyltransferase
3. LysoPA(a-13:0/0:0) + Isotridecanoyl-CoA => PA(a-13:0/i-13:0) + Coenzyme A; catalysed by 1-Acyl-sn-glycerol-3-phosphate acyltransferase epsilon
4. Cytidine triphosphate + PA(a-13:0/i-13:0) => Pyrophosphate + CDP-DG(a-13:0/i-13:0); catalysed by Phosphatidate cytidylyltransferase 2
5. CDP-DG(a-13:0/i-13:0) + Glycerol 3-phosphate => PGP(a-13:0/i-13:0) + Cytidine monophosphate; catalysed by CDP-diacylglycerol--glycerol-3-phosphate 3-phosphatidyltransferase, mitochondrial

Proteins
Glycerol-3-phosphate dehydrogenase [NAD(+)], cytoplasmic (Gpd1, P13707); Glycerol-3-phosphate dehydrogenase [NAD(+)], cytoplasmic (Gpd1, Q5DTS5); 1-Acyl-sn-glycerol-3-phosphate acyltransferase epsilon (Agpat5, Q9D1E8); 1-acyl-sn-glycerol-3-phosphate acyltransferase epsilon (Agpat5, Q8CGN6); Phosphatidate cytidylyltransferase 2 (Cds2, Q99L43); Phosphatidate cytidylyltransferase 2 (Cds2, Q6NSU1); CDP-diacylglycerol--glycerol-3-phosphate 3-phosphatidyltransferase, mitochondrial (Pgs1, Q8BHF7); CDP-diacylglycerol--glycerol-3-phosphate 3-phosphatidyltransferase, mitochondrial (Pgs1, Q8R4R7); Phosphatidylglycerophosphatase and protein-tyrosine phosphatase 1 (Ptpmt1, Q66GT5); Phosphatidylglycerophosphatase and protein-tyrosine phosphatase 1 (Ptpmt1, Q9D622); Glycerol-3-phosphate acyltransferase; Cardiolipin synthase

Genes in the diagram
Gpam, Crls1

Metabolites
Anteisotridecanoyl-CoA; CDP-DG(a-13:0/i-13:0); CDP-DG(a-17:0/i-16:0); Coenzyme A; Cytidine monophosphate; Cytidine triphosphate; Dihydroxyacetone phosphate; Glycerol 3-phosphate; Hydrogen Ion; Isotridecanoyl-CoA; LysoPA(a-13:0/0:0); NAD; NADH; PA(a-13:0/i-13:0); PG(16:0/16:0); PGP(a-13:0/i-13:0); Phosphate; Pyrophosphate; Water